One subsystem of GCA_000297775.1 (dienerlab/2026_strain_course), a genome-scale metabolic model of an organism or community that the file does not name: 5 reactions and 5 genes.

reaction | equation | compartment | EC | gene rule | PMID
2-phospho-D-glycerate hydro-lyase (phosphoenolpyruvate-forming) | 2-Phospho-D-glycerate <-> H2O + Phosphoenolpyruvate | cytosol | 4.2.1.11 | JH815517_1_87 | -
D-glyceraldehyde 3-phosphate:NADP+ oxidoreductase | H2O + NADP + Glyceraldehyde3-phosphate -> 2 H+ + NADPH + 3-Phosphoglycerate | cytosol | 1.2.1.9 | JH815515_1_68 or JH815516_1_188 | -
2-Phospho-D-glycerate 2,3-phosphomutase | 2-Phospho-D-glycerate <-> 3-Phosphoglycerate | cytosol | 5.4.2.12 | JH815516_1_181 | -
D-gluconate hydro-lyase (2-dehydro-3-deoxy-D-gluconate-forming) | GLCN -> H2O + 2-keto-3-deoxygluconate | cytosol | 4.2.1.140, 4.2.1.39 | JH815515_1_17 | -
3-Phospho-D-erythronate hydro-lyase | 3-Phospho-D-erythronate <-> H2O + Phosphoenol-4-deoxy-3-tetrulosonate | cytosol | 4.2.1.11 | JH815517_1_87 | -

Subsystem: Entner-Doudoroff pathway III (semi-phosphorylative)